Pantothenate and CoA biosynthesis in Gardnerella vaginalis ATCC 14018 = JCM 11026
Subsystem of 585528.19 (emmamglass/Gardnerella_Pangenome), a genome-scale metabolic model of Gardnerella vaginalis ATCC 14018 = JCM 11026. It holds 8 reactions and 6 genes.
The model file names no subsystems; reactions are grouped by the subsystem or pathway that their identifiers have in BiGG, VMH, KEGG or MetaCyc, so a group may be only a fragment of its pathway.
Gene identifiers with a prefix, such as gvg:HMPREF0421_20922, appear to be sequence matches in KEGG and can belong to other species.

- Pantetheine + ATP ⇌ Phosphopantetheine + ADP + H+ in the cytosol. ATP:pantothenate 4'-phosphotransferase (EC 2.7.1.33, 2.7.1.34), encoded by gvg:HMPREF0421_20922.
- ATP + Phosphopantetheine → Dephospho-CoA + PPi in the cytosol. Pantetheine-Phosphate Adenylyltransferase (EC 2.7.7.3), encoded by gvh:HMPREF9231_0402.
- ATP + Dephospho-CoA → ADP + CoA + H+ in the cytosol. Dephospho-Coa Kinase (EC 2.7.1.24), encoded by gvg:HMPREF0421_20978.
- PAN + ATP ⇌ 4-phosphopantothenate + ADP + H+ in the cytosol. ATP:pantothenate 4'-phosphotransferase (EC 2.7.1.33), encoded by gvg:HMPREF0421_20922.
- N-Pantothenoylcysteine + ATP ⇌ (R)-4'-Phosphopantothenoyl-L-cysteine + ADP + H+ in the cytosol. ATP:pantothenate 4'-phosphotransferase (EC 2.7.1.33), encoded by gvg:HMPREF0421_20922.
- apo-ACP + CoA ⇌ ACP + Adenosine 3-5-bisphosphate in the cytosol. CoA:apo-[acyl-carrier-protein] pantetheinephosphotransferase (EC 2.7.8.-, 2.7.8.7), encoded by gvg:HMPREF0421_21225.
- Pantoate + NADP ⇌ 2-Dehydropantoate + NADPH + H+ in the cytosol. (R)-Pantoate:NADP+ 2-oxidoreductase (EC 1.1.1.169), encoded by gvg:HMPREF0421_20203.
- 2 Pyruvate + H+ → ALCTT + CO2 in the cytosol. Acetolactate Synthase (EC 2.2.1.6), encoded by gvg:HMPREF0421_20896.